One subsystem of SRR9220394.asm1 (Gibbons-Lab/2021_microbiome_course_data), a genome-scale metabolic model of an organism or community that the file does not name: 4 reactions and 3 genes.
The model file names no subsystems; reactions are grouped by the subsystem or pathway that their identifiers have in BiGG, VMH, KEGG or MetaCyc, so a group may be only a fragment of its pathway.

- ATP + Propionate (n-C3:0) <-> Propionyladenylate + Diphosphate in the cytosol. APAT_1, encoded by k141_525_5.
- CoA + Propionyladenylate <-> AMP + Propanoyl-CoA in the cytosol. PACPT_1, encoded by k141_525_5.
- ATP + Bicarbonate + Propanoyl-CoA -> ADP + H+ + (S)-Methylmalonyl-CoA + Phosphate in the cytosol. Propionyl-CoA carboxylase (EC 6.4.1.3), encoded by k141_209_34 or k141_990_1.
- CoA + (S)-Methylmalonate semialdehyde + NAD+ -> CO2 + NADH + Propanoyl-CoA in the cytosol. (S)-Methylmalonate semialdehyde:NAD+ oxidoreductase (CoA-propanoylating) (EC 1.2.1.27), no gene assigned.

Genes: k141_525_5, k141_209_34, k141_990_1

Subsystem: Propanoate metabolism